Membrane Lipid Metabolism in Lactobacillus sanfranciscensis TMW 1 1304
Subsystem of EMBL GEMs Lactobacillus sanfranciscensis TMW 1 1304, a genome-scale metabolic model of Lactobacillus sanfranciscensis TMW 1 1304. It holds 18 reactions and 5 genes.
The model file names no subsystems; reactions are grouped by the subsystem or pathway that their identifiers have in BiGG, VMH, KEGG or MetaCyc, so a group may be only a fragment of its pathway.

reaction | equation | compartment | EC | gene rule | PMID
ACACT5r: Acetyl-CoA C-acyltransferase (decanoyl-CoA) (r) | 3-Oxododecanoyl-CoA + Coenzyme A -> Acetyl-CoA + Decanoyl-CoA (n-C10:0CoA) | cytosol | 2.3.1.9 | WP_041817509.1 | -
ACACT1r: Acetyl-CoA C-acetyltransferase | 2 Acetyl-CoA <-> Acetoacetyl-CoA + Coenzyme A | cytosol | 2.3.1.9 | WP_041817509.1 | -
ACACT2r: Acetyl-CoA C-acyltransferase (butanoyl-CoA) (r) | Acetyl-CoA + Butanoyl-CoA <-> 3-Oxohexanoyl-CoA + Coenzyme A | cytosol | 2.3.1.9 | WP_041817509.1 | -
ACACT3r: Acetyl-CoA C-acyltransferase (hexanoyl-CoA) (r) | Acetyl-CoA + Hexanoyl-CoA (n-C6:0CoA) <-> 3-Oxooctanoyl-CoA + Coenzyme A | cytosol | 2.3.1.9 | WP_041817509.1 | -
ACACT4r: Acetyl-CoA C-acyltransferase (octanoyl-CoA) (r) | Acetyl-CoA + Octanoyl-CoA (n-C8:0CoA) <-> 3-Oxodecanoyl-CoA + Coenzyme A | cytosol | 2.3.1.9 | WP_041817509.1 | -
ACACT6r: Acetyl-CoA C-acyltransferase (dodecanoyl-CoA) (r) | Acetyl-CoA + Dodecanoyl-CoA (n-C12:0CoA) <-> 3-Oxotetradecanoyl-CoA + Coenzyme A | cytosol | 2.3.1.9 | WP_041817509.1 | -
ACACT7r: Acetyl-CoA C-acyltransferase (tetradecanoyl-CoA) (r) | Acetyl-CoA + Tetradecanoyl-CoA (n-C14:0CoA) <-> 3-Oxohexadecanoyl-CoA + Coenzyme A | cytosol | 2.3.1.9 | WP_041817509.1 | -
ACACT8r: Acetyl-CoA acyltransferase (hexadecanoyl-CoA), (r) | 3-Oxooctadecanoyl-CoA + Coenzyme A <-> Acetyl-CoA + Palmitoyl-CoA (n-C16:0CoA) | cytosol | - | WP_041817509.1 | -
ACCOAC: Acetyl-CoA carboxylase | Acetyl-CoA + ATP + Bicarbonate -> ADP + H+ + Malonyl-CoA + Phosphate | cytosol | 6.4.1.2 | - | -
MCOATA: Malonyl-CoA-ACP transacylase | Acyl carrier protein + Malonyl-CoA <-> Coenzyme A + Malonyl-[acyl-carrier protein] | cytosol | 2.3.1.86 | WP_014082430.1 or (WP_014082430.1 and PY770_RS06305) | -
KAS14: Beta-ketoacyl-ACP synthase | Acetyl-ACP + H+ + Malonyl-[acyl-carrier protein] -> Acyl carrier protein + Acetoacetyl-ACP + CO2 | cytosol | 2.3.1.86 | WP_014082428.1 or WP_041817943.1 | -
ACOATA: Acetyl-CoA ACP transacylase | Acyl carrier protein + Acetyl-CoA <-> Acetyl-ACP + Coenzyme A | cytosol | 2.3.1.86 | WP_014082428.1 or WP_041817943.1 or (PY770_RS06305 and WP_041817943.1) | -
KAS15: Beta-ketoacyl-ACP synthase (2) | Acetyl-CoA + H+ + Malonyl-[acyl-carrier protein] -> Acetoacetyl-ACP + CO2 + Coenzyme A | cytosol | 2.3.1.180 | WP_014082428.1 or WP_041817943.1 | -
MACPD: Malonyl-ACP decarboxylase | H+ + Malonyl-[acyl-carrier protein] -> Acetyl-ACP + CO2 | cytosol | 4.1.1.87 | WP_014082428.1 or WP_041817943.1 | -
ACOAD4f: Acyl-CoA dehydrogenase (decanoyl-CoA) | Decanoyl-CoA (n-C10:0CoA) + Flavin adenine dinucleotide oxidized <-> Trans-Dec-2-enoyl-CoA + Flavin adenine dinucleotide reduced | cytosol | 1.3.99.3 | - | -
CTECOAI8: 3-cis-2-trans-enoyl-CoA isomerase | Octadecenoyl-CoA (n-C18:1CoA) <-> Trans-Octadec-2-enoyl-CoA | cytosol | 5.3.3.8 | - | -
ECOAH8: 3-hydroxyacyl-CoA dehydratase (3-hydroxyoctadecanoyl-CoA) | (S)-3-Hydroxyoctadecanoyl-CoA <-> H2O + Trans-Octadec-2-enoyl-CoA | cytosol | 4.2.1.134 | - | -
HACD8: 3-hydroxyacyl-CoA dehydrogenase (3-oxooctadecanoyl-CoA), peroxisomal | 3-Oxooctadecanoyl-CoA + H+ + Nicotinamide adenine dinucleotide - reduced <-> (S)-3-Hydroxyoctadecanoyl-CoA + Nicotinamide adenine dinucleotide | cytosol | 1.1.1.35 | - | -